One subsystem of KB18 (AGStecher/OMM12-Resource), a genome-scale metabolic model of Acutalibacter muris: 20 reactions and 4 genes.

1. L-Tryptophan:2-oxoglutarate aminotransferase, EC 2.6.1.1, 2.6.1.57, 2.6.1.27
   2-Oxoglutarate + L-Tryptophan <=> L-Glutamate + Indolepyruvate  (cytosol)
   Genes: QQR32018_1

2. L-Phenylalanine:2-oxoglutarate aminotransferase, EC 2.6.1.1, 2.6.1.57, 2.6.1.27
   2-Oxoglutarate + L-Phenylalanine <=> L-Glutamate + Phenylpyruvate  (cytosol)
   Genes: QQR32018_1

3. 5-Hydroxy-L-tryptophan:2-oxoglutarate aminotransferase, EC 2.6.1.1, 2.6.1.57, 2.6.1.27
   2-Oxoglutarate + 5-Hydroxy-L-tryptophan <=> L-Glutamate + 5-Hydroxyindolepyruvate  (cytosol)
   Genes: QQR32018_1

4. Ethanol:NAD+ oxidoreductase, EC 1.1.1.1
   NAD + Ethanol <=> H+ + NADH + Acetaldehyde  (cytosol)
   Genes: QQR29307_1

5. Glycerol:NAD+ oxidoreductase, EC 1.1.1.1
   NAD + Glycerol <=> H+ + NADH + D-Glyceraldehyde  (cytosol)
   Genes: QQR29307_1 or QQR29447_1 or QQR31850_1

6. Retinol:NAD+ oxidoreductase, EC 1.1.1.1
   NAD + Retinol <=> H+ + NADH + Retinal  (cytosol)
   Genes: QQR29307_1

7. Propane-1,3-diol:NAD+ 1-oxidoreductase, EC 1.1.1.1
   H+ + NADH + Propanal <=> NAD + Optal  (cytosol)
   Genes: QQR29307_1

8. Phenylethylalcohol:NAD+ oxidoreductase, EC 1.1.1.1
   NAD + 2-phenylethanol <=> H+ + NADH + alpha-Tolualdehyde  (cytosol)
   Genes: QQR29307_1

9. 4-Hydroxyphenylethanol:NAD+ oxidoreductase, EC 1.1.1.1
   NAD + Tyrosol <=> H+ + NADH + 4-Hydroxyphenylacetaldehyde  (cytosol)
   Genes: QQR29307_1

10. rxn03282, EC 1.1.1.1
   NAD + 5beta-Cholestane-3alpha,7alpha,26-triol <=> H+ + NADH + 3alpha,7alpha-Dihydroxy-5beta-cholestan-26-al  (cytosol)
   Genes: QQR29307_1

11. 3,4-Dihydroxyphenylethyleneglycol:NAD+ oxidoreductase, EC 1.1.1.1
   NAD + 3,4-Dihydroxyphenylethyleneglycol <=> H+ + NADH + 3,4-Dihydroxymandelaldehyde  (cytosol)
   Genes: QQR29307_1

12. 3-Methylbutanol:NAD(P) oxidoreductase, EC 1.1.1.1
   NAD + Isoamyl alcohol <=> H+ + NADH + 3-Methylbutanal  (cytosol)
   Genes: QQR29307_1

13. 1-hydroxymethylnaphthalene:NAD+ oxidoreductase, EC 1.1.1.1
   NAD + 1-Naphthalenemethanol <=> H+ + NADH + 1-Naphthaldehyde  (cytosol)
   Genes: QQR29307_1

14. (2-naphthyl)methanol:NAD+ oxidoreductase, EC 1.1.1.1
   NAD + (2-Naphthyl)methanol <=> H+ + NADH + 2-Naphthaldehyde  (cytosol)
   Genes: QQR29307_1

15. Trichloroethanol:NAD+ oxidoreductase, EC 1.1.1.1
   H+ + NADH + Chloral hydrate => H2O + NAD + Trichloroethanol  (cytosol)
   Genes: QQR29307_1

16. alcophosphamide:NAD+ oxidoreductase, EC 1.1.1.1
   H+ + NADH + Aldophosphamide <=> NAD + Alcophosphamide  (cytosol)
   Genes: QQR29307_1

17. 2-phenyl-1,3-propanediol monocarbamate:NAD+ oxidoreductase, EC 1.1.1.1
   NAD + 2-Phenyl-1,3-propanediol monocarbamate <=> H+ + NADH + 3-Carbamoyl-2-phenylpropionaldehyde  (cytosol)
   Genes: QQR29307_1

18. 4-hydroxy-5-phenyltetrahydro-1,3-oxazin-2-one:NAD+ oxidoreductase, EC 1.1.1.1
   NAD + 4-Hydroxy-5-phenyltetrahydro-1,3-oxazin-2-one <=> H+ + NADH + 5-Phenyl-1,3-oxazinane-2,4-dione  (cytosol)
   Genes: QQR29307_1

19. trans-3-Chloro-2-propene-1-ol:NAD+ oxidoreductase, EC 1.1.1.1
   NAD + trans-3-Chloro-2-propene-1-ol <=> H+ + NADH + 3-Chloroallyl aldehyde  (cytosol)
   Genes: QQR29307_1

20. cis-3-Chloro-2-propene-1-ol:NAD+ oxidoreductase, EC 1.1.1.1
   NAD + cis-3-Chloro-2-propene-1-ol <=> H+ + NADH + cis-3-Chloroallyl aldehyde  (cytosol)
   Genes: QQR29307_1

Genes: QQR32018_1, QQR29307_1, QQR29447_1, QQR31850_1

Subsystem: L-phenylalanine degradation III